SRR9220012.asm1 (Gibbons-Lab/2021_microbiome_course_data): Purine metabolism (De novo)
Organism: an organism or community that the file does not name
3 reactions and 4 genes.
The model file names no subsystems; reactions are grouped by the subsystem or pathway that their identifiers have in BiGG, VMH, KEGG or MetaCyc, so a group may be only a fragment of its pathway.

1. Phosphoribosylamine---glycine ligase, EC 6.3.4.13
   ATP + Glycine + 5-Phospho-beta-D-ribosylamine ⇌ ADP + N1-(5-Phospho-D-ribosyl)glycinamide + H+ + Phosphate  (cytosol)
   Genes: k141_73_2

2. Phosphoribosylformylglycinamidine cyclo-ligase, EC 6.3.3.1
   ATP + 2-(Formamido)-N1-(5-phospho-D-ribosyl)acetamidine → ADP + 5-amino-1-(5-phospho-D-ribosyl)imidazole + Phosphate + H+  (cytosol)
   Genes: k141_45_83

3. Phosphoribosylaminoimidazole carboxylase  ATP dependent
   5-amino-1-(5-phospho-D-ribosyl)imidazole + ATP + CO2 + H2O → 5-amino-1-(5-phospho-D-ribosyl)imidazole-4-carboxylate + ADP + 2 H+ + Phosphate  (cytosol)
   Genes: k141_1_165 and k141_1_166

Genes: k141_1_165, k141_1_166, k141_73_2, k141_45_83